filtered-Reactions.tbl (DriesClose/Validation-PaRMMoSaHN): 1,5-anhydrofructose degradation
Organism: an organism or community that the file does not name
4 reactions and 1 gene.

- D-glucose-6-phosphate <-> D-fructose-6-phosphate in the cytosol. D-glucose-6-phosphate aldose-ketose-isomerase (EC 5.3.1.9), encoded by NOEMGP_13320.
- beta-D-Glucose 6-phosphate <-> D-fructose-6-phosphate in the cytosol. beta-D-Glucose 6-phosphate ketol-isomerase (EC 5.3.1.9), encoded by NOEMGP_13320.
- D-glucose-6-phosphate <-> beta-D-Glucose 6-phosphate in the cytosol. alpha-D-Glucose 6-phosphate ketol-isomerase (EC 5.3.1.9), encoded by NOEMGP_13320.
- 6-O-phosphonato-alpha-D-glucopyranose <-> 6-O-phosphonato-beta-D-fructofuranose in the cytosol. alpha-D-Glucose 6-phosphate ketol-isomerase (EC 5.3.1.9), encoded by NOEMGP_13320.